S82_minglc_871_04-11-2021 (andreas-wagner-uzh/community-assembly-2022): Lysine degradation
Organism: an organism or community that the file does not name
4 reactions.
The model file names no subsystems; reactions are grouped by the subsystem or pathway that their identifiers have in BiGG, VMH, KEGG or MetaCyc, so a group may be only a fragment of its pathway.

1. N6-Acetyl-L-lysine:2-oxoglutarate aminotransferase (R04029)
   2-Oxoglutarate + N6-Acetyl-L-lysine ⇌ L-Glutamate + 2-Oxo-6-acetamidocaproate  (cytosol)

2. L-2-Aminoadipate-6-semialdehyde:NADP+ 6-oxidoreductase (R03103)
   H2O + NADP + Allysine → NADPH + H+ + L-2-Aminoadipate  (cytosol)

3. L-Pipecolate:oxygen 1,6-oxidoreductase (R02204)
   O2 + L-Pipecolate → H2O2 + delta1-Piperideine-6-L-carboxylate  (cytosol)

4. L-Lysine:oxygen 2-oxidoreductase (decarboxylating) (R00449)
   O2 + L-Lysine → H2O + CO2 + 5-Aminopentanamide  (cytosol)